Biosynthesis of siderophore group nonribosomal peptides in Rhodobacter sphaeroides (strain ATCC 17029 / ATH 2.4.9)
Subsystem of Path2Models BMID000000141445, a genome-scale metabolic model of Rhodobacter sphaeroides (strain ATCC 17029 / ATH 2.4.9). It holds 1 reaction and 1 gene.
The model assigns no subsystems; reactions are grouped by the KEGG pathway of their KEGG reaction, so a group may be only a fragment of its pathway. Arrows are two-way because the pipeline did not curate directions.

1. isochorismate pyruvate-lyase (salicylate-forming) (MNXR9228_i), EC 4.2.99.21
   pyruvate + salicylate <-> isochorismate(2-)  (intracellular)
   Genes: Rsph17029_2315